KBase model GCF_001457475.1: Transport, Vacuolar
Organism: Achromobacter xylosoxidans
3 reactions and 5 genes.
The model file names no subsystems; reactions are grouped by the subsystem or pathway that their identifiers have in BiGG, VMH, KEGG or MetaCyc, so a group may be only a fragment of its pathway.

1. H2Ot5 (rxn05319_c0)
   H2O [cytosol] => H2O [extracellular space]

2. GLUt2 (rxn05297_c0)
   L-Glutamate [extracellular space] + H+ [extracellular space] <=> L-Glutamate [cytosol] + H+ [cytosol]
   Genes: AT699_RS24260

3. L-lysine transport out via proton antiport reversible (rxn05305_c0)
   L-Lysine [cytosol] + H+ [extracellular space] <=> L-Lysine [extracellular space] + H+ [cytosol]
   Genes: AT699_RS22410 and AT699_RS23500 and AT699_RS03705 and AT699_RS29325

Genes: AT699_RS24260, AT699_RS22410, AT699_RS23500, AT699_RS03705, AT699_RS29325